Pseudomonas_E_yamanorum_MAG_02_testmultiplegenomes (TheMEMOLab/SalmonMicrobialGenomeAtlas_SMGA), a genome-scale metabolic model of an organism or community that the file does not name: subsystems with one or two reactions
The model file names no subsystems; reactions are grouped by the subsystem or pathway that their identifiers have in BiGG, VMH, KEGG or MetaCyc, so a group may be only a fragment of its pathway.

(aminomethyl)phosphonate degradation
1. diphosphate phosphohydrolase, EC 3.6.1.1
   H2O + Diphosphate -> H+ + 2 Phosphate  (cytosol)
   Genes: Pseudomonas_E_yamanorum_MAG_02__testmultiplegenomes.RAST.CDS.1941

iron reduction and absorption
1. Fe2 plus NAD plus oxidoreductase, EC 1.16.1.7
   H+ + 2 Fe2+ + NAD+ <-> 2 Iron (Fe3+) + NADH  (cytosol)
   Genes: unknown gene

pyruvate fermentation to acetate and lactate I
1. pyruvate NAD plus 2 oxidoreductase CoA acetylating, EC 1.2.1.-, 1.2.1.M10, 1.2.4.1
   Pyruvate + NAD+ + CoA -> CO2 + NADH + Acetyl-CoA  (cytosol)
   Genes: Pseudomonas_E_yamanorum_MAG_02__testmultiplegenomes.RAST.CDS.2107 or (Pseudomonas_E_yamanorum_MAG_02__testmultiplegenomes.RAST.CDS.3118 or Pseudomonas_E_yamanorum_MAG_02__testmultiplegenomes.RAST.CDS.1299 or Pseudomonas_E_yamanorum_MAG_02__testmultiplegenomes.RAST.CDS.1447) or Pseudomonas_E_yamanorum_MAG_02__testmultiplegenomes.RAST.CDS.3117

Butanoate metabolism
1. Malate NAD plus oxidoreductase decarboxylating, EC 1.1.1.83
   NAD+ + D-Malate -> CO2 + Pyruvate + NADH  (cytosol)
   Genes: Pseudomonas_E_yamanorum_MAG_02__testmultiplegenomes.RAST.CDS.2425
2. Acetoacetate CoA ligase AMP forming, EC 6.2.1.16
   ATP + CoA + Acetoacetate -> H+ + Diphosphate + AMP + Acetoacetyl-CoA  (cytosol)
   Genes: (Pseudomonas_E_yamanorum_MAG_02__testmultiplegenomes.RAST.CDS.351 or Pseudomonas_E_yamanorum_MAG_02__testmultiplegenomes.RAST.CDS.1794 or Pseudomonas_E_yamanorum_MAG_02__testmultiplegenomes.RAST.CDS.1294 or Pseudomonas_E_yamanorum_MAG_02__testmultiplegenomes.RAST.CDS.438) and Pseudomonas_E_yamanorum_MAG_02__testmultiplegenomes.RAST.CDS.51

Taurine and hypotaurine metabolism
1. acetyl CoA phosphate acetyltransferase, EC 2.3.1.8
   Phosphate + Acetyl-CoA <-> CoA + Acetyl phosphate  (cytosol)
   Genes: Pseudomonas_E_yamanorum_MAG_02__testmultiplegenomes.RAST.CDS.346
2. Taurine 2 oxoglutarate O2 oxidoreductase sulfite forming, EC 1.14.11.17
   O2 + 2-Oxoglutarate + Taurine -> CO2 + Succinate + Sulfite + Aminoacetaldehyde  (cytosol)
   Genes: Pseudomonas_E_yamanorum_MAG_02__testmultiplegenomes.RAST.CDS.2648 or Pseudomonas_E_yamanorum_MAG_02__testmultiplegenomes.RAST.CDS.2936

superoxide radicals degradation
1. superoxide superoxide oxidoreductase, EC 1.15.1.1
   O2 + Hydrogen peroxide -> 2 H+ + 2 Superoxide anion  (cytosol)
   Genes: Pseudomonas_E_yamanorum_MAG_02__testmultiplegenomes.RAST.CDS.3878 or Pseudomonas_E_yamanorum_MAG_02__testmultiplegenomes.RAST.CDS.1618

Synthesis and degradation of ketone bodies
1. S 3 hydroxy 3 methylglutaryl CoA acetoacetate lyase acetyl CoA forming, EC 4.1.3.4
   Hydroxymethylglutaryl CoA <-> Acetyl-CoA + Acetoacetate  (cytosol)
   Genes: Pseudomonas_E_yamanorum_MAG_02__testmultiplegenomes.RAST.CDS.4915
2. succinyl CoA acetoacetate CoA transferase, EC 2.8.3.5
   Succinyl-CoA + Acetoacetate -> Acetoacetyl-CoA + Succinate  (cytosol)
   Genes: Pseudomonas_E_yamanorum_MAG_02__testmultiplegenomes.RAST.CDS.4303 or Pseudomonas_E_yamanorum_MAG_02__testmultiplegenomes.RAST.CDS.4304

Chloroalkane and chloroalkene degradation
1. Formaldehyde NAD plus oxidoreductase, EC 1.2.1.46
   H2O + NAD+ + Formaldehyde <-> 2 H+ + NADH + Formate  (cytosol)
   Genes: Pseudomonas_E_yamanorum_MAG_02__testmultiplegenomes.RAST.CDS.5013

Phosphonate and phosphinate metabolism
1. 2 Aminoethylphosphonate pyruvate aminotransferase, EC 2.6.1.37
   Pyruvate + 2 Aminoethyl phosphonate <-> L-Alanine + ppaca  (cytosol)
   Genes: Pseudomonas_E_yamanorum_MAG_02__testmultiplegenomes.RAST.CDS.10
2. 2 Phosphonoacetaldehyde phosphonohydrolase, EC 3.11.1.1
   H2O + ppaca -> H+ + Phosphate + Acetaldehyde  (cytosol)
   Genes: Pseudomonas_E_yamanorum_MAG_02__testmultiplegenomes.RAST.CDS.2718 or Pseudomonas_E_yamanorum_MAG_02__testmultiplegenomes.RAST.CDS.9

pentose phosphate pathway (oxidative branch) I
1. D glucose 6 phosphate NADP plus 1 oxidoreductase, EC 1.1.1.363, 1.1.1.49
   NADP+ + D-Glucose 6-phosphate -> H+ + NADPH + 6-phospho-D-glucono-1,5-lactone  (cytosol)
   Genes: Pseudomonas_E_yamanorum_MAG_02__testmultiplegenomes.RAST.CDS.3155

glycerol degradation V
1. Phosphoenolpyruvate glycerone phosphotransferase, EC 2.7.1.121
   Phosphoenolpyruvate + Dihydroxyacetone <-> Pyruvate + Dihydroxyacetone phosphate  (cytosol)
   Genes: Pseudomonas_E_yamanorum_MAG_02__testmultiplegenomes.RAST.CDS.1193 or Pseudomonas_E_yamanorum_MAG_02__testmultiplegenomes.RAST.CDS.5111 or Pseudomonas_E_yamanorum_MAG_02__testmultiplegenomes.RAST.CDS.5103

choline-O-sulfate degradation
1. Choline sulfate sulfohydrolase, EC 3.1.6.6
   H2O + Choline sulfate -> H+ + Sulfate + Choline  (cytosol)
   Genes: Pseudomonas_E_yamanorum_MAG_02__testmultiplegenomes.RAST.CDS.3371

Carbon fixation in photosynthetic organisms
1. D Fructose 6 phosphate D glyceraldehyde 3 phosphate glycolaldehyde transferase, EC 2.2.1.1
   D-Fructose 6-phosphate + Glyceraldehyde 3-phosphate <-> D-Xylulose 5-phosphate + D-Erythrose 4-phosphate  (cytosol)
   Genes: Pseudomonas_E_yamanorum_MAG_02__testmultiplegenomes.RAST.CDS.4445 or Pseudomonas_E_yamanorum_MAG_02__testmultiplegenomes.RAST.CDS.1634 or Pseudomonas_E_yamanorum_MAG_02__testmultiplegenomes.RAST.CDS.4616
2. Sedoheptulose 1 7 bisphosphate D glyceraldehyde 3 phosphate lyase, EC 4.1.2.-, 4.1.2.13
   Sedoheptulose 1,7-bisphosphate <-> Dihydroxyacetone phosphate + D-Erythrose 4-phosphate  (cytosol)
   Genes: Pseudomonas_E_yamanorum_MAG_02__testmultiplegenomes.RAST.CDS.1682

D-Alanine metabolism
1. D alanine D alanine ligase ADP forming, EC 6.3.2.4
   ATP + 2 D-Alanine -> H+ + ADP + Phosphate + D-Alanyl-D-alanine  (cytosol)
   Genes: Pseudomonas_E_yamanorum_MAG_02__testmultiplegenomes.RAST.CDS.4429

Inositol phosphate metabolism
1. 1D myo Inositol 1 phosphate phosphohydrolase, EC 3.1.3.25
   H2O + 1D-myo-Inositol 1-phosphate -> Phosphate + Myo-Inositol  (cytosol)
   Genes: Pseudomonas_E_yamanorum_MAG_02__testmultiplegenomes.RAST.CDS.3617
2. 1D myo Inositol 4 phosphate phosphohydrolase, EC 3.1.3.25
   H2O + 1D-myo-Inositol 4-phosphate -> Phosphate + Myo-Inositol  (cytosol)
   Genes: Pseudomonas_E_yamanorum_MAG_02__testmultiplegenomes.RAST.CDS.3617

superpathway of (Kdo)2-lipid A biosynthesis
1. D arabinose 5 phosphate aldose ketose isomerase, EC 5.3.1.13
   D-Arabinose 5-phosphate <-> D-Ribulose 5-phosphate  (cytosol)
   Genes: Pseudomonas_E_yamanorum_MAG_02__testmultiplegenomes.RAST.CDS.3867

Caprolactam degradation
1. Cyclohexanone NADPH oxygen oxidoreductase 6 hydroxylating 1 2 lactonizing, EC 1.14.13.22
   H+ + O2 + NADPH + chxn -> H2O + NADP+ + h6lactn  (cytosol)
   Genes: Pseudomonas_E_yamanorum_MAG_02__testmultiplegenomes.RAST.CDS.770

L-lysine biosynthesis I
1. L Aspartate 4 semialdehyde hydro lyase adding pyruvate and cyclizing, EC 4.2.1.52
   Pyruvate + L-Aspartate 4-semialdehyde -> 2 H2O + H+ + 2,3-Dihydrodipicolinate  (cytosol)
   Genes: Pseudomonas_E_yamanorum_MAG_02__testmultiplegenomes.RAST.CDS.2217

L-carnitine degradation II
1. Carnitine NAD plus 3 oxidoreductase, EC 1.1.1.108
   NAD+ + L-Carnitine <-> H+ + NADH + 3dhcrntn  (cytosol)
   Genes: Pseudomonas_E_yamanorum_MAG_02__testmultiplegenomes.RAST.CDS.1896

Biosynthesis of siderophore group nonribosomal peptides
1. Isochorismate pyruvate hydrolase, EC 3.3.2.1
   H2O + Isochorismate -> Pyruvate + 2,3-Dihydro-2,3-dihydroxybenzoate  (cytosol)
   Genes: Pseudomonas_E_yamanorum_MAG_02__testmultiplegenomes.RAST.CDS.4906 or Pseudomonas_E_yamanorum_MAG_02__testmultiplegenomes.RAST.CDS.3595 or Pseudomonas_E_yamanorum_MAG_02__testmultiplegenomes.RAST.CDS.3475 or Pseudomonas_E_yamanorum_MAG_02__testmultiplegenomes.RAST.CDS.2082

Selenocompound metabolism
1. ATP selenide water phosphotransferase, EC 2.7.9.3
   H2O + ATP + Selenide -> 2 H+ + Phosphate + AMP + Selenophosphate  (cytosol)
   Genes: Pseudomonas_E_yamanorum_MAG_02__testmultiplegenomes.RAST.CDS.4040

catechol degradation to beta-ketoadipate
1. 2 5 Dihydro 5 oxofuran 2 acetate lyase decyclizing, EC 5.5.1.1
   Mucolactone <-> H+ + Cis,cis-Muconate  (cytosol)
   Genes: Pseudomonas_E_yamanorum_MAG_02__testmultiplegenomes.RAST.CDS.1795 or Pseudomonas_E_yamanorum_MAG_02__testmultiplegenomes.RAST.CDS.1718
2. 5 oxo 2 5 dihydrofuran 2 acetate delta3 delat2 isomerase, EC 5.3.3.4
   Mucolactone <-> 5-Oxo-4,5-dihydrofuran-2-acetate  (cytosol)
   Genes: Pseudomonas_E_yamanorum_MAG_02__testmultiplegenomes.RAST.CDS.1796

Cyanoamino acid metabolism
1. 5 Glutamyl peptide amino acid 5 glutamyltransferase, EC 2.3.2.2
   L-Glutamate + L-3-Cyanoalanine <-> H2O + Gamma-Glutamyl-beta-cyanoalanine  (cytosol)
   Genes: Pseudomonas_E_yamanorum_MAG_02__testmultiplegenomes.RAST.CDS.3942 or Pseudomonas_E_yamanorum_MAG_02__testmultiplegenomes.RAST.CDS.4425 or Pseudomonas_E_yamanorum_MAG_02__testmultiplegenomes.RAST.CDS.4472

2-deoxy-D-glucose 6-phosphate degradation
1. R04049, EC 1.1.1.125
   NAD+ + 2-Deoxy-D-gluconate <-> H+ + NADH + 3-Dehydro-2-deoxy-D-gluconate  (cytosol)
   Genes: Pseudomonas_E_yamanorum_MAG_02__testmultiplegenomes.RAST.CDS.1970

Styrene degradation
1. R05551, EC 3.5.1.4
   H2O + Acrylamide -> Ammonium + Acrylic acid  (cytosol)
   Genes: Pseudomonas_E_yamanorum_MAG_02__testmultiplegenomes.RAST.CDS.5326 or Pseudomonas_E_yamanorum_MAG_02__testmultiplegenomes.RAST.CDS.1789 or Pseudomonas_E_yamanorum_MAG_02__testmultiplegenomes.RAST.CDS.1880

rubber biosynthesis
1. Farnesyl diphosphate Isopentenyl diphosphate farnesyl cistransferase, EC 2.5.1.-
   Isopentenyl diphosphate + Farnesyl diphosphate -> H+ + Diphosphate + Trans,trans,cis-Geranylgeranyl diphosphate  (cytosol)
   Genes: Pseudomonas_E_yamanorum_MAG_02__testmultiplegenomes.RAST.CDS.4988

Aminobenzoate degradation
1. Acylamide aminohydrolase, EC 3.5.1.4
   H2O + bzam -> Ammonium + Benzoate  (cytosol)
   Genes: Pseudomonas_E_yamanorum_MAG_02__testmultiplegenomes.RAST.CDS.1880 or Pseudomonas_E_yamanorum_MAG_02__testmultiplegenomes.RAST.CDS.1789 or Pseudomonas_E_yamanorum_MAG_02__testmultiplegenomes.RAST.CDS.5326

Butirosin and neomycin biosynthesis
1. FMNH2 NADP plus oxidoreductase, EC 1.5.1.-, 1.5.1.29, 1.5.1.38
   2 H+ + NADPH + FMN -> NADP+ + Reduced FMN  (cytosol)
   Genes: Pseudomonas_E_yamanorum_MAG_02__testmultiplegenomes.RAST.CDS.4774

superpathway of purine nucleotides de novo biosynthesis II
1. glycinamide ribonucleotide transformylase, EC 2.1.2.-
   ATP + Formate + N1-(5-Phospho-D-ribosyl)glycinamide -> H+ + ADP + Phosphate + N2-Formyl-N1-(5-phospho-D-ribosyl)glycinamide  (cytosol)
   Genes: Pseudomonas_E_yamanorum_MAG_02__testmultiplegenomes.RAST.CDS.5153

formaldehyde oxidation II (glutathione-dependent)
1. S hydroxymethylglutathione NADP plus oxidoreductase, EC 1.1.1.284
   NADP+ + Hydroxymethylglutathione <-> H+ + NADPH + S-Formylglutathione  (cytosol)
   Genes: Pseudomonas_E_yamanorum_MAG_02__testmultiplegenomes.RAST.CDS.4966

glycerol degradation I
1. RXN0 1683cemaizeexpGLYCEROL
   Glycerol [cytosol] <-> Glycerol [extracellular space]
   Genes: Pseudomonas_E_yamanorum_MAG_02__testmultiplegenomes.RAST.CDS.2653

long-chain fatty acid activation
1. acyl coenzyme A ligase, EC 6.2.1.3
   ATP + CoA + Tetradecanoate (n-C14:0) -> H+ + Diphosphate + AMP + Tetradecanoyl-CoA (n-C14:0CoA)  (cytosol)
   Genes: Pseudomonas_E_yamanorum_MAG_02__testmultiplegenomes.RAST.CDS.438 or Pseudomonas_E_yamanorum_MAG_02__testmultiplegenomes.RAST.CDS.1294 or Pseudomonas_E_yamanorum_MAG_02__testmultiplegenomes.RAST.CDS.1794 or Pseudomonas_E_yamanorum_MAG_02__testmultiplegenomes.RAST.CDS.351
2. acyl coenzyme A ligase, EC 6.2.1.3
   ATP + CoA + Octadecanoate (n-C18:0) -> H+ + Diphosphate + AMP + Stearoyl-CoA (n-C18:0CoA)  (cytosol)
   Genes: Pseudomonas_E_yamanorum_MAG_02__testmultiplegenomes.RAST.CDS.1794 or Pseudomonas_E_yamanorum_MAG_02__testmultiplegenomes.RAST.CDS.351 or Pseudomonas_E_yamanorum_MAG_02__testmultiplegenomes.RAST.CDS.1294 or Pseudomonas_E_yamanorum_MAG_02__testmultiplegenomes.RAST.CDS.438

vancomycin resistance I
1. D Ala D Ala dipeptidase, EC 3.4.13.22, 3.4.17.14
   H2O + D-Alanyl-D-alanine <-> 2 D-Alanine  (cytosol)
   Genes: Pseudomonas_E_yamanorum_MAG_02__testmultiplegenomes.RAST.CDS.3637

Geraniol degradation
1. 3 hydroxy 3 4 methylpent 3 en 1 ylglutaryl CoA acetate lyase 7 methyl 3 oxooct 6 enoyl CoA forming, EC 4.1.3.26, 4.1.3.4
   3hgcoa <-> Acetate + 7moonlcoa  (cytosol)
   Genes: Pseudomonas_E_yamanorum_MAG_02__testmultiplegenomes.RAST.CDS.4915

9-decynoate biosynthesis
1. acyl acyl carrier protein synthetase n C10 0, EC 6.2.1.20
   ATP + ACP + Decanoate (n-C10:0) -> H+ + Diphosphate + AMP + Decanoyl-ACP (n-C10:0ACP)  (cytosol)
   Genes: Pseudomonas_E_yamanorum_MAG_02__testmultiplegenomes.RAST.CDS.2622 or Pseudomonas_E_yamanorum_MAG_02__testmultiplegenomes.RAST.CDS.5083

ATP biosynthesis
1. F1 ATPase, EC 3.6.3.14, 7.1.2.2
   ADP [cytosol] + Phosphate [cytosol] + 4 H+ [extracellular space] <-> H2O [cytosol] + ATP [cytosol] + 3 H+ [cytosol]
   Genes: Pseudomonas_E_yamanorum_MAG_02__testmultiplegenomes.RAST.CDS.593 or ((Pseudomonas_E_yamanorum_MAG_02__testmultiplegenomes.RAST.CDS.628 or Pseudomonas_E_yamanorum_MAG_02__testmultiplegenomes.RAST.CDS.846) and Pseudomonas_E_yamanorum_MAG_02__testmultiplegenomes.RAST.CDS.847) or Pseudomonas_E_yamanorum_MAG_02__testmultiplegenomes.RAST.CDS.594

sporopollenin precursors biosynthesis
1. lauroyl CoA hydrolase, EC 3.1.2.2
   H2O + Dodecanoyl-CoA (n-C12:0CoA) -> H+ + CoA + Dodecanoate (n-C12:0)  (cytosol)
   Genes: Pseudomonas_E_yamanorum_MAG_02__testmultiplegenomes.RAST.CDS.2091

Biosynthesis of unsaturated fatty acids
1. Stearoyl CoA hydrolase, EC 3.1.2.2
   H2O + Stearoyl-CoA (n-C18:0CoA) -> H+ + CoA + Octadecanoate (n-C18:0)  (cytosol)
   Genes: Pseudomonas_E_yamanorum_MAG_02__testmultiplegenomes.RAST.CDS.2091

glycerol-3-phosphate to cytochrome bo oxidase electron transfer
1. sn glycerol 3 phosphate ubiquinone 8 oxidoreductase, EC 1.1.5.3, 1.1.99.5
   Glycerol 3-phosphate + Ubiquinone-8 -> Dihydroxyacetone phosphate + Ubiquinol-8  (cytosol)
   Genes: Pseudomonas_E_yamanorum_MAG_02__testmultiplegenomes.RAST.CDS.4383
2. anaerobic glycerol 3 phosphate dehydrogenase, EC 1.1.5.3, 1.1.99.5
   Glycerol 3-phosphate + 2-Demethylmenaquinone 8 -> Dihydroxyacetone phosphate + 2-Demethylmenaquinol 8  (cytosol)
   Genes: Pseudomonas_E_yamanorum_MAG_02__testmultiplegenomes.RAST.CDS.4383

Lipid A-core biosynthesis (E. coli K-12)
1. RXN0 5118c, EC 2.4.-.-
   3 H+ + ADP-L-glycero-D-manno-heptose + KDO(2)-lipid (A) <-> ADP + Heptosyl-kdo2-lipidA  (cytosol)
   Genes: Pseudomonas_E_yamanorum_MAG_02__testmultiplegenomes.RAST.CDS.5381
2. RXN0 5061c, EC 2.-.-.-
   ADP-L-glycero-D-manno-heptose + Heptosyl-kdo2-lipidA <-> ADP + Heptosyl-heptosyl-kdo2-lipidA  (cytosol)
   Genes: Pseudomonas_E_yamanorum_MAG_02__testmultiplegenomes.RAST.CDS.5380

superpathway of methylglyoxal degradation
1. DLACTDEHYDROGFAD RXNcmetaexpCPD 9956, EC 1.1.-.-, 1.1.2.4, 1.1.5.-
   D-Lactate + Ubiquinone-8 -> Pyruvate + Ubiquinol-8  (cytosol)
   Genes: Pseudomonas_E_yamanorum_MAG_02__testmultiplegenomes.RAST.CDS.1428

TCA cycle VII (acetate-producers)
1. FAD dependent malate dehydrogenase, EC 1.1.5.4, 1.1.99.16
   L-Malate + Ubiquinone-8 -> Oxaloacetate + Ubiquinol-8  (cytosol)
   Genes: Pseudomonas_E_yamanorum_MAG_02__testmultiplegenomes.RAST.CDS.1275 or Pseudomonas_E_yamanorum_MAG_02__testmultiplegenomes.RAST.CDS.4661

aerobic respiration I (cytochrome c)
1. dihydronicotinamide adenine dinucleotide coenzyme Q reductase, EC 1.6.5.2, 1.6.5.3, 1.6.5.9
   H+ + NADH + Ubiquinone-8 -> NAD+ + Ubiquinol-8  (cytosol)
   Genes: (Pseudomonas_E_yamanorum_MAG_02__testmultiplegenomes.RAST.CDS.3513 or Pseudomonas_E_yamanorum_MAG_02__testmultiplegenomes.RAST.CDS.5175 or Pseudomonas_E_yamanorum_MAG_02__testmultiplegenomes.RAST.CDS.2042 or Pseudomonas_E_yamanorum_MAG_02__testmultiplegenomes.RAST.CDS.1717 or Pseudomonas_E_yamanorum_MAG_02__testmultiplegenomes.RAST.CDS.3366) or (Pseudomonas_E_yamanorum_MAG_02__testmultiplegenomes.RAST.CDS.1127 or Pseudomonas_E_yamanorum_MAG_02__testmultiplegenomes.RAST.CDS.823)

superpathway of phospholipid biosynthesis I (bacteria)
1. acyl CoA sn glycerol 3 phosphate 1 O acyltransferase, EC 2.3.1.15
   Glycerol 3-phosphate + Stearoyl-CoA (n-C18:0CoA) -> CoA + 1-octadecanoyl-sn-glycerol 3-phosphate  (cytosol)
   Genes: Pseudomonas_E_yamanorum_MAG_02__testmultiplegenomes.RAST.CDS.3698 or Pseudomonas_E_yamanorum_MAG_02__testmultiplegenomes.RAST.CDS.3307

heterolactic fermentation
1. RXN 3341c, EC 1.1.1.343, 1.1.1.44
   NAD+ + 6-Phospho-D-gluconate -> CO2 + NADH + D-Ribulose 5-phosphate  (cytosol)
   Genes: Pseudomonas_E_yamanorum_MAG_02__testmultiplegenomes.RAST.CDS.3154

thiamine diphosphate biosynthesis I (E. coli)
1. thiamin phosphate synthase, EC 2.5.1.3
   2 H+ + 2-Methyl-4-amino-5-hydroxymethylpyrimidine diphosphate + 2-[(2R,5Z)-2-Carboxy-4-methylthiazol-5(2H)-ylidene]ethyl phosphate -> Diphosphate + CO2 + Thiamin monophosphate  (cytosol)
   Genes: Pseudomonas_E_yamanorum_MAG_02__testmultiplegenomes.RAST.CDS.4155

L-lysine degradation VII
1. RXN 8243c
   Hydrogen peroxide + 6-Amino-2-oxohexanoate -> H2O + CO2 + 5-Aminopentanoate  (cytosol)
   Genes: unknown gene

cytidylyl molybdenum cofactor biosynthesis
1. molybdenum cofactor cytidylyltransferase, EC 2.7.7.76
   CTP + Mo-molybdopterin <-> Diphosphate + MCD  (cytosol)
   Genes: Pseudomonas_E_yamanorum_MAG_02__testmultiplegenomes.RAST.CDS.3996

biotin biosynthesis II
1. L lysine 8 amino 7 oxononanoate aminotransferase, EC 2.6.1.105
   L-Lysine + 8-Amino-7-oxononanoate <-> 7,8-Diaminononanoate + L 2 Aminoadipate 6 semialdehyde  (cytosol)
   Genes: Pseudomonas_E_yamanorum_MAG_02__testmultiplegenomes.RAST.CDS.3473

arsenic detoxification (yeast)
1. arsenite proton antiport
   H+ [extracellular space] + Arsenite [cytosol] <-> H+ [cytosol] + Arsenite [extracellular space]
   Genes: Pseudomonas_E_yamanorum_MAG_02__testmultiplegenomes.RAST.CDS.4260

methylerythritol phosphate pathway I
1. R_rxn43581, EC 1.17.7.3
   H2O + 1-hydroxy-2-methyl-2-(E)-butenyl 4-diphosphate + Oxidized-flavodoxins <-> 2 H+ + 2-C-methyl-D-erythritol 2,4-cyclodiphosphate + Reduced-flavodoxins  (cytosol)
   Genes: Pseudomonas_E_yamanorum_MAG_02__testmultiplegenomes.RAST.CDS.1165

molybdenum cofactor biosynthesis
1. R_rxn45425, EC 4.1.99.22
   S-Adenosyl-L-methionine + GTP + A(H2) <-> H+ + L-Methionine + 5'-Deoxyadenosine + an oxidized electron carrier + (8S)-3',8-cyclo-7,8-dihydroguanosine 5'-triphosphate  (cytosol)
   Genes: Pseudomonas_E_yamanorum_MAG_02__testmultiplegenomes.RAST.CDS.1926

methanogenesis from H2 and CO2
1. R_rxn46184, EC 1.2.7.12
   H2O + 2 Oxidized ferredoxin + Formyl-methanofurans <-> H+ + CO2 + 2 Reduced ferredoxin + Methanofurans  (cytosol)
   Genes: Pseudomonas_E_yamanorum_MAG_02__testmultiplegenomes.RAST.CDS.451 or Pseudomonas_E_yamanorum_MAG_02__testmultiplegenomes.RAST.CDS.3709

cyanophycin metabolism
1. R_rxn46365, EC 6.3.2.29
   ATP + L-Aspartate + [L-4-(L-arginin-2-N-yl)aspartate]3 <-> H+ + ADP + Phosphate + cyanophycin primer-L-aspartate  (cytosol)
   Genes: Pseudomonas_E_yamanorum_MAG_02__testmultiplegenomes.RAST.CDS.1341

prenylated FMNH2 biosynthesis
1. R_rxn46694, EC 2.5.1.129
   Reduced FMN + DMAP <-> Phosphate + 3,3,4,5-tetramethyl-7-[(2S,3S,4R)-2,3,4-trihydroxy-5-(phosphonatooxy)pentyl]-2,3-dihydro-1H,7H-naphtho[1,8-fg]pteridine-9,11(8H,10H)-dione  (cytosol)
   Genes: Pseudomonas_E_yamanorum_MAG_02__testmultiplegenomes.RAST.CDS.1727